A KEGG organism pathway
Organism: Flavobacterium album (Prokaryotes > Bacteria > Bacteroidota > Flavobacterium)
Genes are placed on KEGG's reference pathway by orthology. The organism may not use every step.

[Reaction sequence 1]
1) ADP => dADP. dADP + Thioredoxin disulfide + H2O <=> Thioredoxin + ADP (R02017, EC 1.17.4.1). Catalysed by ribonucleoside-diphosphate reductase alpha chain: HYN59_05975; ribonucleoside-diphosphate reductase beta chain: HYN59_05970.
2) dADP <=> dATP. ATP + dADP <=> ADP + dATP (R01137, EC 2.7.4.6). Catalysed by nucleoside-diphosphate kinase: HYN59_17785.
3) New starting compound: GDP => dGDP. dGDP + Thioredoxin disulfide + H2O <=> GDP + Thioredoxin (R02019, EC 1.17.4.1). Catalysed by ribonucleoside-diphosphate reductase alpha chain: HYN59_05975; ribonucleoside-diphosphate reductase beta chain: HYN59_05970.
4) dGDP <=> dGTP. ATP + dGDP <=> ADP + dGTP (R01857, EC 2.7.4.6). Catalysed by nucleoside-diphosphate kinase: HYN59_17785.
5) New starting compound: CDP => dCDP. dCDP + Thioredoxin disulfide + H2O <=> Thioredoxin + CDP (R02024, EC 1.17.4.1). Catalysed by ribonucleoside-diphosphate reductase alpha chain: HYN59_05975; ribonucleoside-diphosphate reductase beta chain: HYN59_05970.
6) dCDP <=> dCTP. ATP + dCDP <=> ADP + dCTP (R02326, EC 2.7.4.6). Catalysed by nucleoside-diphosphate kinase: HYN59_17785.
7) New starting compound: UDP <=> dUDP. dUDP + Thioredoxin disulfide + H2O <=> Thioredoxin + UDP (R02018, EC 1.17.4.1). Catalysed by ribonucleoside-diphosphate reductase alpha chain: HYN59_05975; ribonucleoside-diphosphate reductase beta chain: HYN59_05970.
8) dUDP <=> dUTP. ATP + dUDP <=> ADP + dUTP (R02331, EC 2.7.4.6). Catalysed by nucleoside-diphosphate kinase: HYN59_17785.

[Reaction sequence 2]
1) IMP => Xanthosine 5'-phosphate. IMP + NAD+ + H2O <=> Xanthosine 5'-phosphate + NADH + H+ (R01130, EC 1.1.1.205). Catalysed by IMP dehydrogenase: HYN59_13780.
2) Xanthosine 5'-phosphate => GMP. ATP + Xanthosine 5'-phosphate + Ammonia <=> AMP + Diphosphate + GMP (R01230, EC 6.3.5.2). Catalysed by GMP synthase (glutamine-hydrolysing): HYN59_10860. Alternatively: ATP + Xanthosine 5'-phosphate + L-Glutamine + H2O <=> AMP + Diphosphate + GMP + L-Glutamate (R01231, EC 6.3.5.2). Catalysed by GMP synthase (glutamine-hydrolysing): HYN59_10860.
3) GMP <=> GDP. ATP + GMP <=> ADP + GDP (R00332, EC 2.7.4.8). Catalysed by guanylate kinase: HYN59_05355.
4) GDP <=> GTP. ATP + GDP <=> ADP + GTP (R00330, EC 2.7.4.6). Catalysed by nucleoside-diphosphate kinase: HYN59_17785.

[Reaction sequence 3 (genes listed for only part of it)]
1) UDP <=> dUDP. Reaction R02018 (HYN59_05975, HYN59_05970), as in step 7 of reaction sequence 1.
2) dUDP <=> dUTP. Reaction R02331 (HYN59_17785), as in step 8 of reaction sequence 1.
3) dUTP => dUMP. dUTP + H2O <=> dUMP + Diphosphate (R02100, EC 3.6.1.23). Catalysed by dUTP diphosphatase: HYN59_04815.
4) dUMP => dTMP. dUMP + 5,10-Methylenetetrahydrofolate <=> Dihydrofolate + dTMP (R02101, EC 2.1.1.45). Catalysed by thymidylate synthase: HYN59_07535.
5) dTMP => dTDP. Reaction R02094. No gene is listed for this step.
6) dTDP <=> dTTP. ATP + dTDP <=> ADP + dTTP (R02093, EC 2.7.4.6). Catalysed by nucleoside-diphosphate kinase: HYN59_17785.

[Reaction sequence 4 (genes listed for only part of it)]
1) UMP <=> UDP. Reaction R00158. No gene is listed for this step.
2) UDP <=> UTP. ATP + UDP <=> ADP + UTP (R00156, EC 2.7.4.6). Catalysed by nucleoside-diphosphate kinase: HYN59_17785.
3) UTP => CTP. ATP + UTP + Ammonia <=> ADP + Orthophosphate + CTP (R00571, EC 6.3.4.2). Catalysed by CTP synthase: HYN59_10885. Alternatively: ATP + UTP + L-Glutamine + H2O <=> ADP + Orthophosphate + CTP + L-Glutamate (R00573, EC 6.3.4.2). Catalysed by CTP synthase: HYN59_10885.
4) CTP <=> CDP. ATP + CDP <=> ADP + CTP (R00570, EC 2.7.4.6). Catalysed by nucleoside-diphosphate kinase: HYN59_17785.

[Reaction sequence 5 (genes listed for only part of it)]
1) IMP => N6-(1,2-Dicarboxyethyl)-AMP. GTP + IMP + L-Aspartate <=> GDP + Orthophosphate + N6-(1,2-Dicarboxyethyl)-AMP (R01135, EC 6.3.4.4). Catalysed by adenylosuccinate synthase: HYN59_17385.
2) N6-(1,2-Dicarboxyethyl)-AMP => AMP. N6-(1,2-Dicarboxyethyl)-AMP <=> Fumarate + AMP (R01083, EC 4.3.2.2). Catalysed by adenylosuccinate lyase: HYN59_12105.
3) AMP <=> ADP. Reaction R00127 or R00333. No gene is listed for this step.
4) ADP <=> ATP. ATP + NDP <=> ADP + Nucleoside triphosphate (R00331, EC 2.7.4.6). Catalysed by nucleoside-diphosphate kinase: HYN59_17785.

[Reaction sequence 6 (genes listed for only part of it)]
1) GMP => Guanosine. GMP + H2O <=> Guanosine + Orthophosphate (R01227, EC 3.1.3.5). Catalysed by 5'-nucleotidase: HYN59_11125; 5'/3'-nucleotidase: HYN59_07400.
2) Guanosine <=> Guanine. Guanosine + Orthophosphate <=> Guanine + alpha-D-Ribose 1-phosphate (R02147, EC 2.4.2.1). Catalysed by purine-nucleoside phosphorylase: HYN59_00265.
3) Guanine => Xanthine. Reaction R01676. No gene is listed for this step.
4) Xanthine => Urate. Reaction R02103 or R02107. No gene is listed for this step.

[Further reactions]
- IMP => Inosine. IMP + H2O <=> Inosine + Orthophosphate (R01126, EC 3.1.3.5). Catalysed by 5'-nucleotidase: HYN59_11125; 5'/3'-nucleotidase: HYN59_07400.
- AMP => Adenosine. AMP + H2O <=> Adenosine + Orthophosphate (R00183, EC 3.1.3.5). Catalysed by 5'-nucleotidase: HYN59_11125; 5'/3'-nucleotidase: HYN59_07400.
- Inosine <=> Hypoxanthine. Inosine + Orthophosphate <=> Hypoxanthine + alpha-D-Ribose 1-phosphate (R01863, EC 2.4.2.1). Catalysed by purine-nucleoside phosphorylase: HYN59_00265.
- Adenine <=> AMP. AMP + Diphosphate <=> Adenine + 5-Phospho-alpha-D-ribose 1-diphosphate (R00190, EC 2.4.2.7). Catalysed by adenine phosphoribosyltransferase: HYN59_11440.
- dGTP => Deoxyguanosine. dGTP + H2O <=> Deoxyguanosine + Triphosphate (R01856, EC 3.1.5.1). Catalysed by dGTPase: HYN59_05990.
- dGMP => Deoxyguanosine. dGMP + H2O <=> Deoxyguanosine + Orthophosphate (R01968, EC 3.1.3.5). Catalysed by 5'-nucleotidase: HYN59_11125; 5'/3'-nucleotidase: HYN59_07400.
- Deoxyguanosine <=> Guanine. Deoxyguanosine + Orthophosphate <=> Guanine + 2-Deoxy-D-ribose 1-phosphate (R01969, EC 2.4.2.1). Catalysed by purine-nucleoside phosphorylase: HYN59_00265.
- dGMP <=> dGDP. ATP + dGMP <=> ADP + dGDP (R02090, EC 2.7.4.8). Catalysed by guanylate kinase: HYN59_05355.
- Uracil => UMP. UMP + Diphosphate <=> Uracil + 5-Phospho-alpha-D-ribose 1-diphosphate (R00966, EC 2.4.2.9). Catalysed by uracil phosphoribosyltransferase: HYN59_04705; pyrimidine operon attenuation protein / uracil phosphoribosyltransferase: HYN59_13765, HYN59_17575.
- UMP => Uridine. UMP + H2O <=> Uridine + Orthophosphate (R00963, EC 3.1.3.5). Catalysed by 5'-nucleotidase: HYN59_11125; 5'/3'-nucleotidase: HYN59_07400.
- Uridine => UMP. ATP + Uridine <=> ADP + UMP (R00964, EC 2.7.1.48). Catalysed by uridine kinase: HYN59_09035.
- Uridine => UMP. GTP + Uridine <=> GDP + UMP (R00968, EC 2.7.1.48). Catalysed by uridine kinase: HYN59_09035.
- Uridine <=> Uracil. Uridine + Orthophosphate <=> Uracil + alpha-D-Ribose 1-phosphate (R01876, EC 2.4.2.3). Catalysed by uridine phosphorylase: HYN59_12490.
- CMP => Cytidine. CMP + H2O <=> Cytidine + Orthophosphate (R00511, EC 3.1.3.5). Catalysed by 5'-nucleotidase: HYN59_11125; 5'/3'-nucleotidase: HYN59_07400.
- Cytidine => CMP. ATP + Cytidine <=> ADP + CMP (R00513, EC 2.7.1.48). Catalysed by uridine kinase: HYN59_09035.
- CMP <=> CDP. ATP + CMP <=> ADP + CDP (R00512, EC 2.7.4.25). Catalysed by CMP/dCMP kinase: HYN59_12250.
- Cytidine => CMP. GTP + Cytidine <=> GDP + CMP (R00517, EC 2.7.1.48). Catalysed by uridine kinase: HYN59_09035.
- Cytidine => Uridine. Cytidine + H2O <=> Uridine + Ammonia (R01878, EC 3.5.4.5). Catalysed by cytidine deaminase: cdd (HYN59_01610).
- dCMP => dUMP. dCMP + H2O <=> dUMP + Ammonia (R01663, EC 3.5.4.12). Catalysed by dCMP deaminase: HYN59_03085.
- dUMP => Deoxyuridine. dUMP + H2O <=> Deoxyuridine + Orthophosphate (R02102, EC 3.1.3.5). Catalysed by 5'-nucleotidase: HYN59_11125; 5'/3'-nucleotidase: HYN59_07400.
- dCMP => Deoxycytidine. dCMP + H2O <=> Deoxycytidine + Orthophosphate (R01664, EC 3.1.3.5). Catalysed by 5'-nucleotidase: HYN59_11125; 5'/3'-nucleotidase: HYN59_07400.
- Deoxycytidine => dCMP. ATP + Deoxycytidine <=> ADP + dCMP (R01666, EC 2.7.1.74). Catalysed by deoxyadenosine/deoxycytidine kinase: HYN59_07585.
- dCMP <=> dCDP. ATP + dCMP <=> ADP + dCDP (R01665, EC 2.7.4.25). Catalysed by CMP/dCMP kinase: HYN59_12250.
- Deoxycytidine => Deoxyuridine. Deoxycytidine + H2O <=> Deoxyuridine + Ammonia (R02485, EC 3.5.4.5). Catalysed by cytidine deaminase: cdd.
- dTMP => Thymidine. dTMP + H2O <=> Thymidine + Orthophosphate (R01569, EC 3.1.3.5). Catalysed by 5'-nucleotidase: HYN59_11125; 5'/3'-nucleotidase: HYN59_07400.
- dTTP => dTMP. dTTP + H2O <=> dTMP + Diphosphate (R11323, EC 3.6.1.-). Catalysed by nucleoside triphosphate pyrophosphatase: maf (HYN59_11835).
- Adenosine <=> Adenine. Adenosine + Orthophosphate <=> Adenine + alpha-D-Ribose 1-phosphate (R01561, EC 2.4.2.1). Catalysed by purine-nucleoside phosphorylase: HYN59_00265.
- Xanthosine 5'-phosphate => Xanthosine. Xanthosine 5'-phosphate + H2O <=> Xanthosine + Orthophosphate (R02719, EC 3.1.3.5). Catalysed by 5'-nucleotidase: HYN59_11125; 5'/3'-nucleotidase: HYN59_07400.
- Xanthosine <=> Xanthine. Xanthosine + Orthophosphate <=> Xanthine + alpha-D-Ribose 1-phosphate (R02297, EC 2.4.2.1). Catalysed by purine-nucleoside phosphorylase: HYN59_00265.
- UTP => UMP. UTP + H2O <=> UMP + Diphosphate (R00662, EC 3.6.1.-). Catalysed by nucleoside triphosphate pyrophosphatase: maf.
- CTP => CMP. CTP + H2O <=> CMP + Diphosphate (R00515, EC 3.6.1.-). Catalysed by nucleoside triphosphate pyrophosphatase: maf.
- XTP => Xanthosine 5'-phosphate. XTP + H2O <=> Xanthosine 5'-phosphate + Diphosphate (R02720, EC 3.6.1.66). Catalysed by XTP/dITP diphosphohydrolase: HYN59_12575.
- dIDP <=> dITP. ATP + dIDP <=> ADP + dITP (R03530, EC 2.7.4.6). Catalysed by nucleoside-diphosphate kinase: HYN59_17785.
- dITP => 2'-Deoxyinosine 5'-phosphate. dITP + H2O <=> 2'-Deoxyinosine 5'-phosphate + Diphosphate (R03531, EC 3.6.1.66). Catalysed by XTP/dITP diphosphohydrolase: HYN59_12575.
- 2'-Deoxyinosine 5'-phosphate => Deoxyinosine. 2'-Deoxyinosine 5'-phosphate + H2O <=> Deoxyinosine + Orthophosphate (R12958, EC 3.1.3.5). Catalysed by 5'-nucleotidase: HYN59_11125; 5'/3'-nucleotidase: HYN59_07400.
- Deoxyinosine <=> Hypoxanthine. Deoxyinosine + Orthophosphate <=> Hypoxanthine + 2-Deoxy-D-ribose 1-phosphate (R02748, EC 2.4.2.1). Catalysed by purine-nucleoside phosphorylase: HYN59_00265.
- IDP <=> ITP. ATP + IDP <=> ADP + ITP (R00722, EC 2.7.4.6). Catalysed by nucleoside-diphosphate kinase: HYN59_17785.
- dAMP => Deoxyadenosine. dAMP + H2O <=> Deoxyadenosine + Orthophosphate (R02088, EC 3.1.3.5). Catalysed by 5'-nucleotidase: HYN59_11125; 5'/3'-nucleotidase: HYN59_07400.
- Deoxyadenosine => dAMP. ATP + Deoxyadenosine <=> ADP + dAMP (R02089, EC 2.7.1.76). Catalysed by deoxyadenosine/deoxycytidine kinase: HYN59_07585.
- Deoxyadenosine <=> Adenine. Deoxyadenosine + Orthophosphate <=> Adenine + 2-Deoxy-D-ribose 1-phosphate (R02557, EC 2.4.2.1). Catalysed by purine-nucleoside phosphorylase: HYN59_00265.

The pathway described above: Nucleotide metabolism - Flavobacterium album
KEGG pathway falb01232
Class: Pathway map

[Modules complete in this genome]
- Guanine ribonucleotide biosynthesis, IMP => GDP,GTP (M00050)
- Deoxyribonucleotide biosynthesis, ADP/GDP/CDP/UDP => dATP/dGTP/dCTP/dUTP (M00053)
